Pathway: Nucleotide excision repair - Rhodococcus sp. WB1
KEGG pathway rhow03420
Organism: Rhodococcus sp. WB1 (Prokaryotes > Bacteria > Actinomycetota > Rhodococcus)
Derived from the reference map by orthology, which does not show that the pathway is active here.
Class: Genetic Information Processing > Replication and repair

[Genes]
A4U64_17195: transcription-repair coupling factor [K03723; EC 5.6.2.4]
A4U64_10385: excinuclease ABC subunit
A4U64_10185: excinuclease ABC subunit
A4U64_11625: excinuclease ABC subunit
